TCA Cycle (SMP0518907)

Organism: Campylobacter jejuni subsp. jejuni ICDCCJ07004
Category: Metabolite Pathway / Metabolic
Propagated by homology from SMP0000802

Description:
The citric acid cycle (also named tricarboxylic acid (TCA) cycle or the Krebs cycle), is a collection of 9 enzyme-catalyzed chemical reactions that occur in all living cells undergoing aerobic respiration. The citric acid cycle itself was officially identified in 1937 by Hans Adolf Krebs, who received the Nobel Prize for this discovery in 1953. In eukaryotes, the citric acid cycle occurs in the mitochondria. In prokaryotes, the TCA cycle occurs in the cytoplasm. The TCA cycle starts with acetyl-CoA, which is the “fuel†for the entire cycle. This important molecule comes from the breakdown of glycogen (a stored form of glucose), fats, and many amino acids. At beginning, acetyl-CoA first transfers its 2-carbon acetyl group to the 4-carbon acceptor compound called oxaloacetate to form the 6-carbon compound (citrate) for which the cycle is named. The resulting citrate will have numbers of chemical transformations, whereby it loses one carboxyl group (leading to the 5-carbon compound called alpha-ketoglutarate) and then a second carboxyl group (leading to the 4-carbon compound called succinate). Succinate molecule is further oxidized to fumarate, then malate and finally oxaloacetate. The regeneration of the 4-carbon oxaloacetate, allows the TCA cycle to continue. Oxidation step generates energy that is transferring energy-rich electrons for NAD+ to form NADH in TCA cycle. Each acetyl group will generate 3 NADH in TCA cycle.